ModelinRefCondition_5g2oxpt (SystemsBioinformatics/cbmpy), a genome-scale metabolic model of an organism or community that the file does not name: subsystems with one or two reactions
The model file names no subsystems; reactions are grouped by the subsystem or pathway that their identifiers have in BiGG, VMH, KEGG or MetaCyc, so a group may be only a fragment of its pathway.

- ATP + Ammonium + UTP → ADP + 2 H+ + Phosphate + CTP in the cytosol. CTP synthase (NH3) (EC 6.3.4.2), no gene assigned.
Subsystem: Nucleotide Metabolism

- Undecaprenyl-diphospho-N-acetylmuramoyl-(N-acetylglucosamine)-L-ala-D-glu-meso-2,6-diaminopimeloyl-D-ala-D-ala → H+ + Peptidoglycan subunit of Synechocystis sp. PCC8603 + Undecaprenyl diphosphate in the cytosol. Peptidoglycan subunit synthesis Synechocystis sp. PCC6803, no gene assigned.
- Peptidoglycan subunit of Synechocystis sp. PCC8603 [cytosol] → Peptidoglycan subunit of Synechocystis sp. PCC8603 [periplasm]. Flypase, no gene assigned.
Subsystem: Peptidoglycan biosynthesis

- O2 + Pyridoxine ⇌ Hydrogen peroxide + Pyridoxal in the cytosol. pyridoxine oxidase (EC 1.1.3.12, 1.4.3.5), no gene assigned.
- O2 + Pyridoxine 5'-phosphate ⇌ Hydrogen peroxide + Pyridoxal 5'-phosphate in the cytosol. pyridoxine 5'-phosphate oxidase, no gene assigned.
Subsystem: Vitamin B6 metabolism

- H2O + NADP+ + Succinic semialdehyde ⇌ 2 H+ + NADPH + Succinate in the cytosol. succinate-semialdehyde dehydrogenase (NADP) reversible, no gene assigned.
- CO2 + H2O ⇌ H+ + Bicarbonate in the cytosol. HCO3 equilibration reaction (EC 4.2.1.1), no gene assigned.
Subsystem: Butanoate metabolism

- ATP + (R)-Glycerate → ADP + H+ + 3-Phospho-D-glycerate in the cytosol. glycerate kinase (EC 2.7.1.31), no gene assigned.
- H+ + 2 Glyoxylate → CO2 + 2-Hydroxy-3-oxopropanoate in the cytosol. glyoxalate carboligase (EC 4.1.1.47), no gene assigned.
Subsystem: Glyoxylate Metabolism

- H2O + S-Adenosyl-L-methionine + Precorrin 5 → H+ + Acetate + S-Adenosyl-L-homocysteine + Precorrin 6A in the cytosol. Precorrin 5 <=> Precorrin 6X (EC 2.1.1.152), no gene assigned.
- H+ + Precorrin 8 → Hydrogenobyrinate in the cytosol. precorrin-8X methylmutase (EC 5.4.99.61), no gene assigned.
Subsystem: Cofactor biosynthesis: Vitamin B12

- 2-Amino-4-hydroxy-6-(erythro-1,2,3-trihydroxypropyl)dihydropteridine triphosphate → Inorganic triphosphate + 6-Pyruvoyl-5,6,7,8-tetrahydropterin in the cytosol. 6-pyruvoyltetrahydropterin synthase (EC 4.2.3.12), no gene assigned.
Subsystem: Tetrahydrobiopterin

- 2 Hydrogen peroxide → O2 + 2 H2O in the cytosol. catalase (EC 1.11.1.21, 1.11.1.6), no gene assigned.
Subsystem: ROS Detoxification

- 5 H+ + 3 O2 + 3 NADPH + Protoheme → 3 H2O + 3 NADP+ + Biliverdin + Fe2+ + Carbon monoxide in the cytosol. Heme oxygenase 1 (EC 1.14.99.3), no gene assigned.
- H+ + NADPH + Biliverdin → NADP+ + Bilirubin in the cytosol. Nad(p)h biliverdin reductase (EC 1.3.1.24), no gene assigned.
Subsystem: Heme Degradation

- H+ + NADPH + Acetoacetyl-CoA → NADP+ + (R)-3-Hydroxybutyryl-CoA in the cytosol. acetoacetyl CoA reductase (EC 1.1.1.36), no gene assigned.
- (R)-3-Hydroxybutyryl-CoA + Growing PHB granule → CoA + PHB granule in the cytosol. PHB synthetasa, no gene assigned.
Subsystem: PHB byosynthesis

- ATP + Diphosphate ⇌ ADP + Inorganic triphosphate in the cytosol. polyphosphate kinase, no gene assigned.
Subsystem: Respiration

- O2 + D-Ribulose 1,5-bisphosphate → 2 H+ + 3-Phospho-D-glycerate + 2-Phosphoglycolate in the cytosol. Ribulose-bisphosphate carboxylase (EC 1.13.11, 4.1.1.39), no gene assigned.
Subsystem: Carbon fixation

- NAD+ + Dihydrolipoamide ⇌ H+ + NADH + Lipoamide in the cytosol. Pyruvate dehydrogenase (dihydrolipoamide dehydrogenase) reversible (EC 1.8.1, 1.8.1.4), no gene assigned.
Subsystem: TCA cycle

- NAD+ + H2O + L-Glutamate 5-semialdehyde → 2 H+ + NADH + L-Glutamate in the cytosol. puta3 (EC 1.2.1.88, 1.5.1.12), no gene assigned.
Subsystem: Amino Acid Metabolism

- 8 H+ + 6 Reduced ferredoxin + Sulfite → 3 H2O + 6 Oxidized ferredoxin + Hydrogen sulfide in the cytosol. ferredoxin-sulfite reductase (EC 1.8.7.1), no gene assigned.
Subsystem: Sulfur Cysteine and methionine metabolism

- ATP + dIDP ⇌ ADP + dITP in the cytosol. nucleoside-diphosphate kinase (ATP_dIDP) (EC 2.7.4.6), no gene assigned.
- ATP + H+ + Sulfate → Diphosphate + Adenosine 5'-phosphosulfate in the cytosol. sulfate adenylyltransferase (EC 2.7.7.4), no gene assigned.
Subsystem: Nucleotides

- 2 H2O + Cyanophycin (multi-Larginyl-poli [L--aspartic acid]) polimer (n+2) → L-Aspartate + L-Arginine + Cyanophycin (multi-Larginyl-poli [L--aspartic acid]) polimer (n) in the cytosol. Cyanophycinase, no gene assigned.
- 2 ATP + L-Aspartate + L-Arginine + Cyanophycin (multi-Larginyl-poli [L--aspartic acid]) polimer (n) → 2 ADP + 2 H+ + 2 Phosphate + Cyanophycin (multi-Larginyl-poli [L--aspartic acid]) polimer (n+2) in the cytosol. Cyanophycin sinthetase, no gene assigned.
Subsystem: cyanophycin metabolism

- FAD [cytosol] + Glycerol 3-phosphate [cytosol] → Dihydroxyacetone phosphate [cytosol] + FADH2 [extracellular space]. glycerol-3-phosphate dehydrogenase (FAD) (EC 1.1.5.3, 1.1.99.5), no gene assigned.
- CO2 + H2O + D-Ribulose 1,5-bisphosphate → 2 H+ + 2 3-Phospho-D-glycerate in the cytosol. ribulose-bisphosphate carboxylase (EC 4.1.1.39), no gene assigned.
Subsystem: Central Metabolism

- Squalene → Diploptene in the cytosol. squalene mutase (cyclizing) (EC 5.4.99.17), no gene assigned.
- H2O + Squalene → Diplopterol in the cytosol. squalene mutase (cyclizing) (EC 4.2.1.129), no gene assigned.
Subsystem: Steroid biosynthesis

- ATP + IDP ⇌ ADP + ITP in the cytosol. nucleoside-diphosphate kinase (ATP_IDP) (EC 2.7.4.6), no gene assigned.
- Diphosphate + 5-Amino-1-(5-Phospho-D-ribosyl)imidazole-4-carboxamide ⇌ 5-Phospho-alpha-D-ribose 1-diphosphate + C04051 in the cytosol. adenine phosphoribosyltransferase (EC 2.4.2.7), no gene assigned.
Subsystem: Purine metabolism

- H+ + NADPH + 2 Farnesyl diphosphate → NADP+ + 2 Diphosphate + Squalene in the cytosol. Squalene synthase (EC 2.5.1.21), no gene assigned.
Subsystem: Sterol Metabolism

- NAD+ + H2O + beta-Aminopropion aldehyde → 2 H+ + NADH + beta-Alanine in the cytosol. beta-Aminopropion aldehyde_NAD+ oxidoreductase, no gene assigned.
Subsystem: beta-Alanine metabolism

- 0.5 O2 + 2 H2O + Ammonium + Pyridoxal ⇌ 2 Hydrogen peroxide + Pyridoxamine in the cytosol. pyridoxal oxidase (EC 1.4.3.5), no gene assigned.
Subsystem: Pyridoxine Metabolism

- H+ + 5-Phospho-alpha-D-ribose 1-diphosphate + Nicotinamide → Diphosphate + NMN in the cytosol. NMN synthetase (EC 2.4.2.12), no gene assigned.
- ATP + H2O + L-Glutamine + Deamino-NAD+ → H+ + NAD+ + Diphosphate + L-Glutamate + AMP in the cytosol. NAD synthase (glutamine-hydrolysing) (EC 6.3.5.1), no gene assigned.
Subsystem: NAD Metabolism

- H+ + Phosphoenolpyruvate + IDP → Pyruvate + ITP in the cytosol. pyruvate kinase(5) (EC 2.7.1.40), no gene assigned.
- H+ + H2O + CTP → Ammonium + UTP in the cytosol. dCTP deaminase (EC 3.5.4.13), no gene assigned.
Subsystem: Pyrimidine metabolism

- H+ + NADPH ⇌ NADP+ + H2 in the cytosol. Bidirectional [NiFe] Hydrogenase (EC 1.12.1.3, 1.12.1.5), no gene assigned.
Subsystem: Hydrogen production

- H+ + Pyruvate + Lipoamide → CO2 + S-Acetyldihydrolipoamide in the cytosol. pyruvate dehydrogenase (lipoamide) (EC 1.2.4.1), no gene assigned.
- CoA + S-Acetyldihydrolipoamide ⇌ Acetyl-CoA + Dihydrolipoamide in the cytosol. pyruvate dehydrogenase (dihydrolipoamide) reversible (EC 2.3.1.12, 2.3.1.168), no gene assigned.
Subsystem: Gluconeogenesis

- ATP + L-Aspartate → ADP + 4-Phospho-L-aspartate in the cytosol. aspartate kinase, irreversible, no gene assigned.
- NAD+ + L-Homoserine ⇌ H+ + NADH + L-Aspartate 4-semialdehyde in the cytosol. homoserine dehydrogenase (NADH), no gene assigned.
Subsystem: Glycine, serine, alanine, and threonine metabolism

- Farnesyl diphosphate + 7 Isopentenyl diphosphate → 7 Diphosphate + all trans Decaprenyl diphosphate in the cytosol. decaprenyl synthase (EC 2.5.1.91), no gene assigned.
- Isopentenyl diphosphate + all trans Decaprenyl diphosphate → Diphosphate + Undecaprenyl diphosphate in the cytosol. undecaprenyl-diphosphate synthase, no gene assigned.
Subsystem: Polyprenyl Metabolism

- O2 + Phenylpyruvate → CO2 + 2-Hydroxyphenylacetate in the cytosol. Phenylpyruvate_oxygen oxidoreductase (hydroxylating,decarboxylating) (EC 1.13.11.27), no gene assigned.
Subsystem: Phenylalanine metabolism

- Bicarbonate [extracellular space] ⇌ Bicarbonate [periplasm]. Bicarbonate transport via diffusion (extracellular to periplasm), no gene assigned.
Subsystem: Transport, Outer Membrane

- D-Fructose 6-phosphate + UDPglucose → H+ + UDP + Sucrose 6-phosphate in the cytosol. sucrose phosphate synthase (EC 2.4.1.14), no gene assigned.
- H2O + Sucrose 6-phosphate → Phosphate + Sucrose in the cytosol. sucrose-phosphate phosphatase (EC 3.1.3.24), no gene assigned.
Subsystem: Glycogen and sucrose metabolism

- H+ + 3,4-Dihydroxymandelaldehyde + NADH ⇌ 3,4-Dihydroxyphenylethyleneglycol + NAD+ in the cytosol. 3,4-Dihydroxyphenylethyleneglycol_NAD+ oxidoreductase (EC 1.1.1.1), no gene assigned.
- 3-(4-Hydroxyphenyl)pyruvate + O2 → CO2 + Homogentisate in the cytosol. 4-Hydroxyphenylpyruvate_oxygen oxidoreductase (EC 1.13.11.27), no gene assigned.
Subsystem: Tyrosine metabolism

- Farnesyl diphosphate + Isopentenyl diphosphate → Diphosphate + Geranylgeranyl diphosphate in the cytosol. farnesyltranstransferase (EC 2.5.1.29), no gene assigned.
Subsystem: Cholesterol metabolism

- Oxidized ferredoxin + L-Cysteine + L-Tyrosine + 1-deoxy-D-xylulose → H+ + CO2 + H2O + Pyruvate + Ammonium + Reduced ferredoxin + 4-Hydroxy-benzyl alcohol + 4-Methyl-5-(2-hydroxyethyl)-thiazole in the cytosol. thiazole synthesis from xylulose, no gene assigned.
Subsystem: Thiamin Biosynthesis

- 2 H+ + 5-amino-1-(5-phospho-D-ribosyl)imidazole → Phosphate + 4-Amino-5-hydroxymethyl-2-methylpyrimidine + Glycolaldehyde in the cytosol. 4-amino-5-hydroxymethyl-2-methylpyrimidine synthetase, no gene assigned.
Subsystem: Thiamine metabolism

- ATP + L-Cysteine + D-4'-Phosphopantothenate → H+ + Diphosphate + AMP + N-((R)-4-Phosphopantothenoyl)-L-cysteine in the cytosol. 4'-Phosphopantothenate:L-cysteine ligase (EC 6.3.2, 6.3.2.5), no gene assigned.
Subsystem: CoA Biosynthesis

- Carbon monoxide [extracellular space] ⇌ Carbon monoxide [periplasm]. co transport via diffusion (extracellular to periplasm), no gene assigned.
Subsystem: Transport, extracellular

- H2O + L-Arginine → Urea + Ornithine in the cytosol. arginase (EC 3.5.3.1), no gene assigned.
Subsystem: Urea cycle/amino group metabolism

- ATP + D-Ribulose 5-phosphate → ADP + H+ + D-Ribulose 1,5-bisphosphate in the cytosol. phosphoribulokinase (EC 2.7.1.19), no gene assigned.
Subsystem: Calvin cycle/Pentose phosphate pathway

- Dihydroneopterin → Glycolaldehyde + 2-Amino-4-hydroxy-6-hydroxymethyl-7,8-dihydropteridine in the cytosol. dihydroneopterin aldolase, no gene assigned.
- 4-Aminobenzoate + 2-Amino-4-hydroxy-6-hydroxymethyl-7,8-dihydropteridine → H2O + Dihydropteroate in the cytosol. Dihydropteroate synthase, no gene assigned.
Subsystem: Folate biosynthesis

- ATP + H2O → ADP + Phosphate + H+ in the cytosol. Nucleoside-triphosphatase (ATP) (EC 3.6.1.15, 3.6.1.3, 3.6.1.5), no gene assigned.
Subsystem: Biomass and maintenance functions

- H+ + UTP + D-Glucose 1-phosphate ⇌ Diphosphate + UDPglucose in the cytosol. UTP-glucose-1-phosphate uridylyltransferase, no gene assigned.
- ATP + D-Galactose → ADP + H+ + alpha-D-Galactose 1-phosphate in the cytosol. galactokinase, no gene assigned.
Subsystem: Galactose metabolism

- CO2 + 5-amino-1-(5-phospho-D-ribosyl)imidazole ⇌ H+ + 5-amino-1-(5-phospho-D-ribosyl)imidazole-4-carboxylate in the cytosol. phosphoribosylaminoimidazole carboxylase (EC 4.1.1.21), no gene assigned.
Subsystem: IMP Biosynthesis

- ATP [cytosol] + H2O [cytosol] + Urea [periplasm] → ADP [cytosol] + H+ [cytosol] + Phosphate [cytosol] + Urea [cytosol]. Urea transport via ABC system (periplasm), no gene assigned.
Subsystem: Transport, ABC system

- H+ + L-Threonine O-3-phosphate → CO2 + D-1-Aminopropan-2-ol O-phosphate in the cytosol. threonine-phosphate decarboxylase, no gene assigned.
Subsystem: Vitamin B12 metabolism

- ATP + H+ + Pantetheine 4'-phosphate ⇌ Diphosphate + Dephospho-CoA in the cytosol. pantetheine-phosphate adenylyltransferase, no gene assigned.
Subsystem: COA SYNTHESIS

- NAD+ + H2O + Indole-3-acetaldehyde → 2 H+ + NADH + Indole-3-acetate in the cytosol. aldehyde dehydrogenase (indole-3-acetaldehyde, NAD) (EC 1.2.1.3), no gene assigned.
Subsystem: Tryptophan metabolism

- ATP + D-Alanyl-D-alanine + Reduced ferredoxin + UDP-N-acetylmuramoyl-L-alanyl-gamma-D-glutamyl-L-lysine → ADP + Phosphate + Oxidized ferredoxin + UDP-N-acetylmuramoyl-L-alanyl-gamma-D-glutamyl-L-lysyl-D-alanyl-D-alanine in the cytosol. UDP-N-acetylmuramoyl-L-alanyl-D-glutamyl-L-lysyl-D-alanyl-D-alanine synthetase (gamma-glutamate) (EC 6.3.2.10), no gene assigned.
Subsystem: Peptidoglycan Metabolism

- Hydrogen peroxide + 2 Reduced glutathione ⇌ 2 H2O + Oxidized glutathione in the cytosol. glutathione peridoxase, no gene assigned.
- H2O + Reduced glutathione → L-Glutamate + Cys-Gly in the cytosol. glutathione hydralase (periplasmic) (EC 3.4.19, 3.4.19.13), no gene assigned.
Subsystem: Glutathione metabolism

- NAD+ + 3-Phospho-D-glycerate → H+ + NADH + 3-Phosphohydroxypyruvate in the cytosol. phosphoglycerate dehydrogenase reversible (EC 1.1.1.95), no gene assigned.
- 5,6,7,8-Tetrahydrofolate + L-Serine ⇌ H2O + Glycine + 5,10-Methylenetetrahydrofolate in the cytosol. glycine hydroxymethyltransferase, reversible (EC 2.1.2.1), no gene assigned.
Subsystem: Glycine and Serine Metabolism

- ATP + H2O + Co2+ + Hydrogenobyrinate a,c diamide → ADP + 2 H+ + Phosphate + Cob(II)yrinate a,c diamide in the cytosol. cobaltochelatase (EC 6.6.1.2), no gene assigned.
Subsystem: Cofactor and Prosthetic Group Biosynthesis, Porphyrin and Chlorophyll Metabolism

- L-Glutamate 1-semialdehyde → 5-Amino-4-oxopentanoate in the cytosol. glutamate-1-semialdehyde aminotransferase, no gene assigned.
Subsystem: Heme synthesis

- D-Glucose 6-phosphate → 1D-myo-Inositol 1-phosphate in the cytosol. myo-Inositol-1-phosphate synthase (EC 5.5.1.4), no gene assigned.
Subsystem: Inositol phosphate metabolism

- 3 H+ + 3 NADPH + Geranylgeranyl diphosphate → 3 NADP+ + Phytyl diphosphate in the cytosol. geranylgeranyl diphosphate reductase (EC 1.3.1.83), no gene assigned.
Subsystem: Terpenoid Biosynthesis

- chorismate + Ammonium → H+ + Pyruvate + H2O + Anthranilate in the cytosol. Anthranilate synthase 2 (EC 4.1.3.27), no gene assigned.
Subsystem: Phenylalanine, tyrosine and tryptophan biosynthesis

- NAD+ + H2O + D-Glyceraldehyde ⇌ 2 H+ + NADH + (R)-Glycerate in the cytosol. D-Glyceraldehyde dehydrogenase (EC 1.2.1.3), no gene assigned.
Subsystem: Glycerolipid metabolism

- S-Adenosyl-L-methionine + Demethylphylloquinone → H+ + S-Adenosyl-L-homocysteine + Phylloquinone in the cytosol. demethylphylloquinone methyltransferase (EC 2.1.1.163), no gene assigned.
Subsystem: Phylloquinone biosynthesis

- L-Serine → Pyruvate + Ammonium in the cytosol. L-serine ammonia-lyase (EC 4.3.1.15, 4.3.1.17, 4.3.1.19), no gene assigned.
Subsystem: Glycine, serine and threonine metabolism

- Acetyl-CoA + L-Serine → CoA + O-Acetyl-L-serine in the cytosol. serine O-acetyltransferase, irreversible, no gene assigned.
Subsystem: Methionine and cysteine metabolism

- ATP + Glycine + 5-Phospho-beta-D-ribosylamine → ADP + H+ + Phosphate + N1-(5-Phospho-D-ribosyl)glycinamide in the cytosol. phosphoribosylglycinamide synthetase, no gene assigned.
- ATP + L-Aspartate + 5-amino-1-(5-phospho-D-ribosyl)imidazole-4-carboxylate ⇌ ADP + H+ + Phosphate + (S)-2-[5-Amino-1-(5-phospho-D-ribosyl)imidazole-4-carboxamido]succinate in the cytosol. phosphoribosylaminoimidazolesuccinocarboxamide synthase, no gene assigned.
Subsystem: Purine synthesis

- 2 H+ + H2O + Urea → CO2 + 2 Ammonium in the cytosol. urease (EC 3.5.1.5), no gene assigned.
Subsystem: UREA CYCLE

- H+ + Oxalate → CO2 + Formate in the cytosol. oxalate decarboxylase (EC 4.1.1.2), no gene assigned.
Subsystem: Photorespiration/Glyoxylate Degredation

- O2 [thylakoid lumen] ⇌ O2 [cytosol]. O2 transport (diffusion), lumen, no gene assigned.
- H2O [thylakoid lumen] ⇌ H2O [cytosol]. H2O transport via diffusion (tilacoid), no gene assigned.
Subsystem: Transport: Thylakoid Membrane

- H2O + UDP-N-acetyl-D-glucosamine ⇌ H+ + UDP + N-Acetyl-D-mannosamine in the cytosol. UDP-N-acetyl-D-glucosamine 2-epimerase (Hydrolysis) (EC 3.2.1.183, 5.1.3.14, 5.1.3.7), no gene assigned.
Subsystem: Aminosugar metabolism

- (S)-2-Acetolactate + H+ ⇌ CO2 + R-Acetoin in the cytosol. Acetolactate decarboxylase (EC 4.1.1.5), no gene assigned.
Subsystem: Carbohydrate Metabolism